Fatty acid biosynthesis in Pseudomonas putida KT2440
Subsystem of m9-EX_fer_e:2.91Context_Model (extrevaro/e-merlin), a genome-scale metabolic model of Pseudomonas putida KT2440. It holds 7 reactions and 6 genes.
The model file names no subsystems; reactions are grouped by the subsystem or pathway that their identifiers have in BiGG, VMH, KEGG or MetaCyc, so a group may be only a fragment of its pathway.

1. Esterified fatty acid cistrans isomerase  pe161
   Phosphatidylethanolamine (dihexadec-9enoyl, n-C16:1) <-> Phosphatidylethanolamine dihexadec 9E enoyl n C161 trans  (periplasm)
   Genes: PP_2376

2. Esterified fatty acid cistrans isomerase  pe181
   Phosphatidylethanolamine (dioctadec-11-enoyl, n-C18:1) <-> Phosphatidylethanolamine dioctadec 11E enoyl n C181 trans  (periplasm)
   Genes: PP_2376

3. Esterified fatty acid cistrans isomerase  pg161
   Phosphatidylglycerol (dihexadec-9-enoyl, n-C16:1) <-> Phosphatidylglycerol dihexadec 9E enoyl n C161 trans  (periplasm)
   Genes: PP_2376

4. Esterified fatty acid cistrans isomerase  pg181
   Phosphatidylglycerol (dioctadec-11-enoyl, n-C18:1) <-> Phosphatidylglycerol dioctadec 11E enoyl n C181 trans  (periplasm)
   Genes: PP_2376

5. Esterified fatty acid cistrans isomerase  clpn161
   Cardiolipin (tetrahexadec-9-enoyl, n-C16:1) <-> Cardiolipin tetrahexadec 9E enoyl n C161 trans  (periplasm)
   Genes: PP_2376

6. Esterified fatty acid cistrans isomerase  clpn181
   Cardiolipin (tetraoctadec-11-enoyl, n-C18:1) <-> Cardiolipin tetraoctadec 11E enoyl n C181 trans  (periplasm)
   Genes: PP_2376

7. Butyrate Coenzyme A Ligase
   ATP C10H12N5O13P3 + CoA + Decanoate (n-C10:0) -> AMP C10H12N5O7P + Decanoyl-CoA (n-C10:0CoA) + Diphosphate  (cytosol)
   Genes: PP_0763 or PP_3553 or PP_4243 or PP_4549 or PP_4550